A KEGG organism pathway
Organism: Acinetobacter sp. NCu2D-2 (Prokaryotes > Bacteria > other Gammaproteobacteria > Acinetobacter)
The steps and any description are KEGG's general ones. This genome's genes are matched to them by orthology.

[Reactions]
* L-Tyrosine <=> 3-(4-Hydroxyphenyl)pyruvate. L-Tyrosine + 2-Oxoglutarate <=> 3-(4-Hydroxyphenyl)pyruvate + L-Glutamate (R00734, EC 2.6.1.1, 2.6.1.9). Catalysed by aspartate aminotransferase: A3K93_07870; histidinol-phosphate aminotransferase: A3K93_07615, A3K93_02275.
* Prephenate => 3-(4-Hydroxyphenyl)pyruvate. Prephenate + NAD+ <=> 3-(4-Hydroxyphenyl)pyruvate + CO2 + NADH + H+ (R01728, EC 1.3.1.12). Catalysed by cyclohexadieny/prephenate dehydrogenase / 3-phosphoshikimate 1-carboxyvinyltransferase: A3K93_07610.

This pathway is Novobiocin biosynthesis - Acinetobacter sp. NCu2D-2.
KEGG pathway aciu00401
Class: Metabolism > Biosynthesis of other secondary metabolites
